One subsystem of carveme_chrys (tamascogustavo/projeto_henrique), a genome-scale metabolic model of an organism or community that the file does not name: 4 reactions and 2 genes.
The model file names no subsystems; reactions are grouped by the subsystem or pathway that their identifiers have in BiGG, VMH, KEGG or MetaCyc, so a group may be only a fragment of its pathway.

1. Fatty acid biosynthesis (n-C14:1)
   Dodecanoyl-ACP (n-C12:0ACP) + 2 H+ + Malonyl-[acyl-carrier protein] + NADPH → Acyl carrier protein + CO2 + H2O + NADP+ + Cis-tetradec-7-enoyl-[acyl-carrier protein] (n-C14:1)  (cytosol)
   Genes: g2728_t1 or (g1605_t1 and g2728_t1)

2. B-ketoacyl synthetase (octadecanoate), EC 2.3.1.41
   Acetyl-CoA + 23 H+ + 8 Malonyl CoA + 16 NADPH → 8 CO2 + 9 CoA + 7 H2O + 16 NADP+ + Octadecanoate (n-C18:0)  (cytosol)
   Genes: g1605_t1

3. B-ketoacyl synthetase (n-C18:1)
   Acetyl-CoA + 22 H+ + 8 Malonyl CoA + 15 NADPH → 8 CO2 + 9 CoA + 7 H2O + 15 NADP+ + Octadecenoate (n-C18:1)  (cytosol)
   Genes: g1605_t1

4. B-ketoacyl synthetase (n-C16:1)
   Acetyl-CoA + 19 H+ + 7 Malonyl CoA + 13 NADPH → 7 CO2 + 8 CoA + 6 H2O + Hexadecenoate (n-C16:1) + 13 NADP+  (cytosol)
   Genes: g1605_t1

Subsystem: Fatty acid synthesis